Generated by homology with MetaCyc database (JunGeng/Microbiota-D3): NAD de novo biosynthesis I (from aspartate)
Organism: Fusobacterium mortiferum ATCC 9817
4 reactions and 4 genes.

reaction | equation | compartment | EC | gene rule | PMID
L-ASPARTATE-OXID-RXN: L-aspartate oxidase | L-aspartate + oxygen → hydrogen peroxide + 2-iminosuccinate + H+ | system | 1.4.3.16 | WP_040493622.1 | -
QUINOLINATE-SYNTHA-RXN: quinolinate synthase | glycerone phosphate + 2-iminosuccinate → phosphate + quinolinate + 2 H2O | system | 2.5.1.72 | nadA | -
QUINOPRIBOTRANS-RXN: quinolinate phosphoribosyl transferase (decarboxylating);quinolinate phosphoribosyltransferase (decarboxylating);nicotinate-nucleotide pyrophosphorylase | 2 H+ + 5-phospho-alpha-D-ribose 1-diphosphate + quinolinate → CO2 + beta-nicotinate D-ribonucleotide + diphosphate | system | 2.4.2.19 | nadC | -
NICONUCADENYLYLTRAN-RXN: nicotinate mononucleotide adenylyltransferase;nicotinate-mononucleotide adenylyltransferase;nicotinamide mononucleotide adenylyltransferase;nicotinate nucleotide adenylyltransferase | ATP + beta-nicotinate D-ribonucleotide + H+ → nicotinate adenine dinucleotide + diphosphate | system | 2.7.7.18 | nadD | -